Path2Models BMID000000141522: Cyanoamino acid metabolism
Organism: Escherichia coli O55:H7 (strain CB9615 / EPEC)
10 reactions and 15 genes.
The model assigns no subsystems; reactions are grouped by the KEGG pathway of their KEGG reaction, so a group may be only a fragment of its pathway. Arrows are two-way because the pipeline did not curate directions.

1. 5,10-Methylenetetrahydrofolate:glycine hydroxymethyltransferase (MNXR2619_i), EC 2.1.2.1
   (6R)-5,10-methylenetetrahydrofolate + H2O + glycine <-> L-serine + (6S)-5,6,7,8-tetrahydrofolate  (intracellular)
   Genes: G2583_3081 or G2583_3557 or MetaCyc_GI1N_3082_MONOMER

2. (5-Glutamyl)-peptide:amino-acid 5-glutamyltransferase (MNXR41383_i), EC 2.3.2.2
   H2O + gamma-Glutamyl-beta-cyanoalanine <-> H(+) + 3-cyano-L-alaninate + L-glutamate  (intracellular)
   Genes: G2583_4147

3. gamma-Glutamyl-beta-aminopropiononitrile amidohydrolase (MNXR59575_i), EC 2.3.2.2
   H2O + gamma-glutamyl-beta-aminopropiononitrile <-> β-aminopropionitrile + L-glutamate  (intracellular)
   Genes: G2583_4147

4. RXN-5341.c (MNXR22682_i), EC 3.2.1.21
   H2O + linamarin <-> beta-D-glucose + 2-hydroxy-2-methylpropanenitrile  (intracellular)
   Genes: G2583_2669 or MetaCyc_GI1N_2670_MONOMER

5. RXN-9674.c (MNXR23958_i), EC 3.2.1.21
   beta-D-glucose + (2R)-2-hydroxy-2-methylbutanenitrile <-> lotaustralin + H2O  (intracellular)
   Genes: G2583_2669 or MetaCyc_GI1N_2670_MONOMER

6. RXN-9588.c (MNXR12066_i), EC 3.2.1.-, 3.2.1.21
   H2O + dhurrin <-> beta-D-glucose + (S)-4-hydroxymandelonitrile  (intracellular)
   Genes: G2583_2669

7. amygdalin beta-glucosidase (MNXR8496_i), EC 3.2.1.117, 3.2.1.21
   H2O + (R)-amygdalin <-> (R)-prunasin + D-glucopyranose  (intracellular)
   Genes: G2583_2669

8. (R)-Prunasin beta-D-glucohydrolase (MNXR8497_i), EC 3.2.1.118, 3.2.1.21
   H2O + (R)-prunasin <-> mandelonitrile + D-glucopyranose  (intracellular)
   Genes: G2583_2669

9. L-aspartate:ammonia ligase (AMP-forming) (MNXR844_i), EC 6.3.1.1, 6.3.5.4
   H(+) + diphosphate(3-) + AMP + L-asparagine zwitterion <-> NH4(+) + ATP + L-aspartate(1-)  (intracellular)
   Genes: G2583_4540 or G2583_0835 or G2583_2214 or G2583_3616 or MetaCyc_GI1N_832_MONOMER or MetaCyc_GI1N_4541_MONOMER

10. L-Asparagine amidohydrolase (MNXR842_i), EC 3.5.1.1, 3.5.1.38, 3.5.5.4
   NH4(+) + L-aspartate(1-) <-> L-asparagine zwitterion + H2O  (intracellular)
   Genes: G2583_2214 or G2583_3616 or G2583_0835 or G2583_4540 or MetaCyc_GI1N_1054_MONOMER or MetaCyc_GI1N_2213_MONOMER or MetaCyc_GI1N_3619_MONOMER